1-Acyl-sn-glycero-3-phosphoglycerol (N-C12:0) metabolism (SMP0691135)

Organism: Cytomegalovirus
Category: Metabolite Pathway / Metabolic
Propagated by homology from SMP0653493

Summary:
The metabolism of 1-Acyl-sn-glycero-3-phosphoethanolamine compounds represents a tightly coordinated sequence of biosynthetic and degradative processes that connect lipid metabolism with central carbon pathways such as glycolysis. The pathway typically begins with the formation of glycerol 3-phosphate, generated through the NADPH-dependent reduction of dihydroxyacetone phosphate (DHAP) by glycerol-3-phosphate dehydrogenase, linking the lipid pathway to glycolytic intermediates. This glycerol 3-phosphate then serves as a foundational scaffold for phospholipid biosynthesis. In the first acylation step, glycerol-3-phosphate acyltransferase transfers an acyl group from a corresponding acyl-CoA (such as lauroyl-, myristoyl-, or palmitoyl-CoA) to the sn-1 position, producing a lysophosphatidic acid (LysoPA) species. A second acyl chain, typically unsaturated, is added at the sn-2 position by 1-acylglycerol-3-phosphate O-acyltransferase, forming a fully acylated phosphatidic acid (PA). This PA is then activated by CDP-diglyceride synthetase using cytidine triphosphate (CTP) to yield CDP-diacylglycerol (CDP-DG), a key intermediate in the biosynthesis of phospholipids. Through the action of phosphatidylserine synthase, L-serine is incorporated to form phosphatidylserine (PS), which is subsequently decarboxylated by phosphatidylserine decarboxylase to produce phosphatidylethanolamine (PE). This PE can then undergo N-acylation of its ethanolamine headgroup, catalyzed by phospholipase A1, which transfers an additional acyl group (often saturated) from an acyl-CoA to form 1-Acyl-sn-glycero-3-phosphoethanolamine (N-acyl-PE). At this point, the N-acyl-PE molecule may function as a membrane-associated signaling or structural lipid. However, it can also be routed back into central metabolism. Glycerophosphoryl diester phosphodiesterase hydrolyzes the compound to yield 1-acyl-sn-glycerol 3-phosphate, ethanolamine, and a proton. The liberated ethanolamine is further catabolized by ethanolamine ammonia-lyase, which converts it into acetaldehyde and ammonia. Acetaldehyde is then oxidized by acetaldehyde dehydrogenase in the presence of NAD⁺ and Coenzyme A to form acetyl-CoA, a core metabolic intermediate that feeds directly into the TCA cycle or glycolysis via the acetyl-CoA.